Organism: Paraprevotella xylaniphila YIT 11841
Category: Metabolite Pathway / Metabolic
Propagated by homology from SMP0653502

## Description
The metabolism of 1-Acyl-sn-glycero-3-phosphoethanolamine compounds represents a tightly coordinated sequence of biosynthetic and degradative processes that connect lipid metabolism with central carbon pathways such as glycolysis. The pathway typically begins with the formation of glycerol 3-phosphate, generated through the NADPH-dependent reduction of dihydroxyacetone phosphate (DHAP) by glycerol-3-phosphate dehydrogenase, linking the lipid pathway to glycolytic intermediates. This glycerol 3-phosphate then serves as a foundational scaffold for phospholipid biosynthesis. In the first acylation step, glycerol-3-phosphate acyltransferase transfers an acyl group from a corresponding acyl-CoA (such as lauroyl-, myristoyl-, or palmitoyl-CoA) to the sn-1 position, producing a lysophosphatidic acid (LysoPA) species. A second acyl chain, typically unsaturated, is added at the sn-2 position by 1-acylglycerol-3-phosphate O-acyltransferase, forming a fully acylated phosphatidic acid (PA). This PA is then activated by CDP-diglyceride synthetase using cytidine triphosphate (CTP) to yield CDP-diacylglycerol (CDP-DG), a key intermediate in the biosynthesis of phospholipids. Through the action of phosphatidylserine synthase, L-serine is incorporated to form phosphatidylserine (PS), which is subsequently decarboxylated by phosphatidylserine decarboxylase to produce phosphatidylethanolamine (PE). This PE can then undergo N-acylation of its ethanolamine headgroup, catalyzed by phospholipase A1, which transfers an additional acyl group (often saturated) from an acyl-CoA to form 1-Acyl-sn-glycero-3-phosphoethanolamine (N-acyl-PE). At this point, the N-acyl-PE molecule may function as a membrane-associated signaling or structural lipid. However, it can also be routed back into central metabolism. Glycerophosphoryl diester phosphodiesterase hydrolyzes the compound to yield 1-acyl-sn-glycerol 3-phosphate, ethanolamine, and a proton. The liberated ethanolamine is further catabolized by ethanolamine ammonia-lyase, which converts it into acetaldehyde and ammonia. Acetaldehyde is then oxidized by acetaldehyde dehydrogenase in the presence of NAD⁺ and Coenzyme A to form acetyl-CoA, a core metabolic intermediate that feeds directly into the TCA cycle or glycolysis via the acetyl-CoA.

Pathway: 1-Acyl-sn-glycero-3-phosphoglycerol (N-C16:0) metabolism (SMP0692423)